Carnitine shuttle (endoplasmic reticular) in Homo sapiens
Subsystem of blankName (saracardoso/Metabolic_Models), a genome-scale metabolic model of Homo sapiens. It holds 131 reactions and 7 genes.

- CoA + O-acetylcarnitine <-> acetyl-CoA + L-carnitine in the endoplasmic reticulum. MAR02780 (EC 2.3.1.7), encoded by CRAT. PMID 14598172, 2351134, 6361812, 8132483.
- L-carnitine [cytosol] + O-acetylcarnitine [endoplasmic reticulum] <-> L-carnitine [endoplasmic reticulum] + O-acetylcarnitine [cytosol]. MAR02778, encoded by SLC22A5. PMID 14598172, 18406340, 6361812, 8132483, 1735445, 1988962, 2351134, 2355017, 7892212.
- L-carnitine [cytosol] + malonyl-carnitin [endoplasmic reticulum] <-> L-carnitine [endoplasmic reticulum] + malonyl-carnitin [cytosol]. MAR02783, encoded by SLC25A20 or SLC25A29. PMID 14598172, 18406340, 6361812, 8132483, 1735445, 1988962, 2351134, 2355017, 7892212.
- CoA + malonyl-carnitin <-> L-carnitine + malonyl-CoA in the endoplasmic reticulum. MAR02785 (EC 2.3.1.7), encoded by CRAT. PMID 1735445, 1988962, 2355017, 6361812, 7892212.
- dodecanoylcarnitine [endoplasmic reticulum] + L-carnitine [cytosol] <-> dodecanoylcarnitine [cytosol] + L-carnitine [endoplasmic reticulum]. MAR02787, encoded by SLC22A5.
- CoA + dodecanoylcarnitine <-> lauroyl-CoA + L-carnitine in the endoplasmic reticulum. MAR02788 (EC 2.3.1.7), encoded by CRAT.
- L-carnitine [cytosol] + tridecanoylcarnitine [endoplasmic reticulum] <-> L-carnitine [endoplasmic reticulum] + tridecanoylcarnitine [cytosol]. MAR02789, encoded by SLC22A5.
- CoA + tridecanoylcarnitine <-> L-carnitine + tridecanoyl-CoA in the endoplasmic reticulum. MAR02790 (EC 2.3.1.7), encoded by CRAT.
- L-carnitine [cytosol] + tetradecanoylcarnitine [endoplasmic reticulum] <-> L-carnitine [endoplasmic reticulum] + tetradecanoylcarnitine [cytosol]. MAR02791, encoded by SLC22A5.
- CoA + tetradecanoylcarnitine <-> L-carnitine + myristoyl-CoA in the endoplasmic reticulum. MAR02792 (EC 2.3.1.7), encoded by CRAT.
- L-carnitine [cytosol] + tetradecenoylcarnitine(5) [endoplasmic reticulum] <-> L-carnitine [endoplasmic reticulum] + tetradecenoylcarnitine(5) [cytosol]. MAR02793, encoded by SLC22A5.
- (9E)-tetradecenoyl-CoA + L-carnitine <-> CoA + tetradecenoylcarnitine(5) in the endoplasmic reticulum. MAR02794 (EC 2.3.1.7), encoded by CRAT.
- L-carnitine [cytosol] + tetradecenoylcarnitine(7) [endoplasmic reticulum] <-> L-carnitine [endoplasmic reticulum] + tetradecenoylcarnitine(7) [cytosol]. MAR02795, encoded by SLC22A5.
- (7Z)-tetradecenoyl-CoA + L-carnitine <-> CoA + tetradecenoylcarnitine(7) in the endoplasmic reticulum. MAR02796 (EC 2.3.1.7), encoded by CRAT.
- L-carnitine [cytosol] + tetradecenoylcarnitine(9) [endoplasmic reticulum] <-> L-carnitine [endoplasmic reticulum] + tetradecenoylcarnitine(9) [cytosol]. MAR02797, encoded by SLC22A5.
- 5-tetradecenoyl-CoA + L-carnitine <-> CoA + tetradecenoylcarnitine(9) in the endoplasmic reticulum. MAR02798 (EC 2.3.1.7), encoded by CRAT.
- L-carnitine [cytosol] + pentadecanoylcarnitine [endoplasmic reticulum] <-> L-carnitine [endoplasmic reticulum] + pentadecanoylcarnitine [cytosol]. MAR02799, encoded by SLC22A5.
- CoA + pentadecanoylcarnitine <-> L-carnitine + pentadecanoyl-CoA in the endoplasmic reticulum. MAR02800 (EC 2.3.1.7), encoded by CRAT.
- hexadecenoylcarnitine(9) [endoplasmic reticulum] + L-carnitine [cytosol] <-> hexadecenoylcarnitine(9) [cytosol] + L-carnitine [endoplasmic reticulum]. MAR02805, encoded by SLC22A5.
- 7-hexadecenoyl-CoA + L-carnitine <-> CoA + hexadecenoylcarnitine(9) in the endoplasmic reticulum. MAR02806 (EC 2.3.1.7), encoded by CRAT.
- L-carnitine [cytosol] + palmitoleoyl-carnitine [endoplasmic reticulum] <-> L-carnitine [endoplasmic reticulum] + palmitoleoyl-carnitine [cytosol]. MAR02807, encoded by SLC22A5. PMID 14598172, 18406340, 6361812, 8132483, 1735445, 1988962, 2351134, 2355017, 7892212.
- CoA + palmitoleoyl-carnitine <-> L-carnitine + palmitoleoyl-CoA in the endoplasmic reticulum. MAR02809 (EC 2.3.1.7), encoded by CRAT. PMID 1735445, 1988962, 2355017, 6361812, 7892212.
- heptadecanoylcarnitine [endoplasmic reticulum] + L-carnitine [cytosol] <-> heptadecanoylcarnitine [cytosol] + L-carnitine [endoplasmic reticulum]. MAR02811, encoded by SLC22A5.
- CoA + heptadecanoylcarnitine <-> heptadecanoyl-CoA + L-carnitine in the endoplasmic reticulum. MAR02812 (EC 2.3.1.7), encoded by CRAT.
- heptadecenoylcarnitine(7) [endoplasmic reticulum] + L-carnitine [cytosol] <-> heptadecenoylcarnitine(7) [cytosol] + L-carnitine [endoplasmic reticulum]. MAR02813, encoded by SLC22A5.
- (10Z)-heptadecenoyl-CoA + L-carnitine <-> CoA + heptadecenoylcarnitine(7) in the endoplasmic reticulum. MAR02814 (EC 2.3.1.7), encoded by CRAT.
- heptadecenoylcarnitine(8) [endoplasmic reticulum] + L-carnitine [cytosol] <-> heptadecenoylcarnitine(8) [cytosol] + L-carnitine [endoplasmic reticulum]. MAR02815, encoded by SLC22A5.
- 9-heptadecenoyl-CoA + L-carnitine <-> CoA + heptadecenoylcarnitine(8) in the endoplasmic reticulum. MAR02816 (EC 2.3.1.7), encoded by CRAT.
- L-carnitine [cytosol] + stearoylcarnitine [endoplasmic reticulum] <-> L-carnitine [endoplasmic reticulum] + stearoylcarnitine [cytosol]. MAR02817, encoded by SLC22A5.
- CoA + stearoylcarnitine <-> L-carnitine + stearoyl-CoA in the endoplasmic reticulum. MAR02819 (EC 2.3.1.7), encoded by CRAT.
- L-carnitine [cytosol] + octadecenoylcarnitine(5) [endoplasmic reticulum] <-> L-carnitine [endoplasmic reticulum] + octadecenoylcarnitine(5) [cytosol]. MAR02821, encoded by SLC22A5.
- (13Z)-octadecenoyl-CoA + L-carnitine <-> CoA + octadecenoylcarnitine(5) in the endoplasmic reticulum. MAR02822 (EC 2.3.1.7), encoded by CRAT.
- L-carnitine [cytosol] + octadecenoylcarnitine(7) [endoplasmic reticulum] <-> L-carnitine [endoplasmic reticulum] + octadecenoylcarnitine(7) [cytosol]. MAR02823, encoded by SLC22A5.
- CoA + octadecenoylcarnitine(7) <-> cis-vaccenoyl-CoA + L-carnitine in the endoplasmic reticulum. MAR02824 (EC 2.3.1.7), encoded by CRAT.
- L-carnitine [endoplasmic reticulum] + L-oleoylcarnitine [cytosol] -> L-carnitine [cytosol] + L-oleoylcarnitine [endoplasmic reticulum]. MAR02825, encoded by SLC22A5. PMID 14598172, 18406340, 6361812, 8132483, 1735445, 1988962, 2351134, 2355017, 7892212. Closed in the default model.
- L-carnitine [cytosol] + L-palmitoylcarnitine [endoplasmic reticulum] -> L-carnitine [endoplasmic reticulum] + L-palmitoylcarnitine [cytosol]. MAR02801, encoded by SLC22A5. PMID 14598172, 18406340, 6361812, 8132483, 1735445, 1988962, 2351134, 2355017, 7892212, 9399886. Closed in the default model.
- (9E)-octadecenoylcarnitine [cytosol] + L-carnitine [endoplasmic reticulum] -> (9E)-octadecenoylcarnitine [endoplasmic reticulum] + L-carnitine [cytosol]. MAR02829, encoded by SLC22A5.
- (9E)-octadecenoylcarnitine + CoA -> (9E)-octadecenoyl-CoA + L-carnitine in the endoplasmic reticulum. MAR02830 (EC 2.3.1.7), encoded by CRAT.
- L-carnitine [cytosol] + octadecenoylcarnitine(11) [endoplasmic reticulum] <-> L-carnitine [endoplasmic reticulum] + octadecenoylcarnitine(11) [cytosol]. MAR02831, encoded by SLC22A5.
- (7Z)-octadecenoyl-CoA + L-carnitine <-> CoA + octadecenoylcarnitine(11) in the endoplasmic reticulum. MAR02832 (EC 2.3.1.7), encoded by CRAT.
- (6Z,9Z)-octadecadienoylcarnitine [cytosol] + L-carnitine [endoplasmic reticulum] -> (6Z,9Z)-octadecadienoylcarnitine [endoplasmic reticulum] + L-carnitine [cytosol]. MAR02833, encoded by SLC22A5.
- (6Z,9Z)-octadecadienoylcarnitine + CoA -> (6Z,9Z)-octadecadienoyl-CoA + L-carnitine in the endoplasmic reticulum. MAR02834 (EC 2.3.1.7), encoded by CRAT.
- L-carnitine [cytosol] + nonadecanoylcarnitine [endoplasmic reticulum] <-> L-carnitine [endoplasmic reticulum] + nonadecanoylcarnitine [cytosol]. MAR02835, encoded by SLC22A5.
- CoA + nonadecanoylcarnitine <-> L-carnitine + nonadecanoyl-CoA in the endoplasmic reticulum. MAR02836 (EC 2.3.1.7), encoded by CRAT.
- eicosanoylcarnitine [endoplasmic reticulum] + L-carnitine [cytosol] <-> eicosanoylcarnitine [cytosol] + L-carnitine [endoplasmic reticulum]. MAR02837, encoded by SLC22A5.
- CoA + eicosanoylcarnitine <-> eicosanoyl-CoA + L-carnitine in the endoplasmic reticulum. MAR02838 (EC 2.3.1.7), encoded by CRAT.
- eicosenoylcarnitine(9) [endoplasmic reticulum] + L-carnitine [cytosol] <-> eicosenoylcarnitine(9) [cytosol] + L-carnitine [endoplasmic reticulum]. MAR02839, encoded by SLC22A5.
- (11Z)-eicosenoyl-CoA + L-carnitine <-> CoA + eicosenoylcarnitine(9) in the endoplasmic reticulum. MAR02840 (EC 2.3.1.7), encoded by CRAT.
- eicosenoylcarnitine(11) [endoplasmic reticulum] + L-carnitine [cytosol] <-> eicosenoylcarnitine(11) [cytosol] + L-carnitine [endoplasmic reticulum]. MAR02841, encoded by SLC22A5.
- 9-eicosenoyl-CoA + L-carnitine <-> CoA + eicosenoylcarnitine(11) in the endoplasmic reticulum. MAR02842 (EC 2.3.1.7), encoded by CRAT.
- eicosenoylcarnitine(7) [endoplasmic reticulum] + L-carnitine [cytosol] <-> eicosenoylcarnitine(7) [cytosol] + L-carnitine [endoplasmic reticulum]. MAR02843, encoded by SLC22A5.
- (13Z)-eicosenoyl-CoA + L-carnitine <-> CoA + eicosenoylcarnitine(7) in the endoplasmic reticulum. MAR02844 (EC 2.3.1.7), encoded by CRAT.
- (8Z,11Z)-eicosadienoylcarnitine [cytosol] + L-carnitine [endoplasmic reticulum] <-> (8Z,11Z)-eicosadienoylcarnitine [endoplasmic reticulum] + L-carnitine [cytosol]. MAR02845, encoded by SLC22A5.
- (8Z,11Z)-eicosadienoyl-CoA + L-carnitine <-> (8Z,11Z)-eicosadienoylcarnitine + CoA in the endoplasmic reticulum. MAR02846 (EC 2.3.1.7), encoded by CRAT.
- (5Z,8Z,11Z)-eicosatrienoylcarnitine [cytosol] + L-carnitine [endoplasmic reticulum] <-> (5Z,8Z,11Z)-eicosatrienoylcarnitine [endoplasmic reticulum] + L-carnitine [cytosol]. MAR02847, encoded by SLC22A5.
- (5Z,8Z,11Z)-eicosatrienoyl-CoA + L-carnitine <-> (5Z,8Z,11Z)-eicosatrienoylcarnitine + CoA in the endoplasmic reticulum. MAR02848 (EC 2.3.1.7), encoded by CRAT.
- heneicosanoylcarnitine [endoplasmic reticulum] + L-carnitine [cytosol] <-> heneicosanoylcarnitine [cytosol] + L-carnitine [endoplasmic reticulum]. MAR02849, encoded by SLC22A5.
- CoA + heneicosanoylcarnitine <-> heneicosanoyl-CoA + L-carnitine in the endoplasmic reticulum. MAR02850 (EC 2.3.1.7), encoded by CRAT.
- docosenoylcarnitine [endoplasmic reticulum] + L-carnitine [cytosol] <-> docosenoylcarnitine [cytosol] + L-carnitine [endoplasmic reticulum]. MAR02853, encoded by SLC22A5.
- (13Z)-docosenoyl-CoA + L-carnitine <-> CoA + docosenoylcarnitine in the endoplasmic reticulum. MAR02854 (EC 2.3.1.7), encoded by CRAT.
- docosenoylcarnitine(11) [endoplasmic reticulum] + L-carnitine [cytosol] <-> docosenoylcarnitine(11) [cytosol] + L-carnitine [endoplasmic reticulum]. MAR02855, encoded by SLC22A5.
- (11Z)-docosenoyl-CoA + L-carnitine <-> CoA + docosenoylcarnitine(11) in the endoplasmic reticulum. MAR02856 (EC 2.3.1.7), encoded by CRAT.
- L-carnitine [cytosol] + octadecatrienoylcarnitine [endoplasmic reticulum] <-> L-carnitine [endoplasmic reticulum] + octadecatrienoylcarnitine [cytosol]. MAR02857, encoded by SLC22A5.
- CoA + octadecatrienoylcarnitine <-> L-carnitine + linolenoyl-CoA in the endoplasmic reticulum. MAR02859 (EC 2.3.1.7), encoded by CRAT.
- (6Z,9Z,12Z,15Z)-octadecatetraenoylcarnitine [cytosol] + L-carnitine [endoplasmic reticulum] <-> (6Z,9Z,12Z,15Z)-octadecatetraenoylcarnitine [endoplasmic reticulum] + L-carnitine [cytosol]. MAR02861, encoded by SLC22A5.
- (6Z,9Z,12Z,15Z)-octadecatetraenoyl-CoA + L-carnitine <-> (6Z,9Z,12Z,15Z)-octadecatetraenoylcarnitine + CoA in the endoplasmic reticulum. MAR02862 (EC 2.3.1.7), encoded by CRAT.
- docosanoylcarnitine [endoplasmic reticulum] + L-carnitine [cytosol] -> docosanoylcarnitine [cytosol] + L-carnitine [endoplasmic reticulum]. MAR02851, encoded by SLC22A5. Closed in the default model.
- (8Z,11Z,14Z,17Z)-eicosatetraenoylcarnitine [cytosol] + L-carnitine [endoplasmic reticulum] <-> (8Z,11Z,14Z,17Z)-eicosatetraenoylcarnitine [endoplasmic reticulum] + L-carnitine [cytosol]. MAR02863, encoded by SLC22A5.
- (8Z,11Z,14Z,17Z)-eicosatetraenoyl-CoA + L-carnitine <-> (8Z,11Z,14Z,17Z)-eicosatetraenoylcarnitine + CoA in the endoplasmic reticulum. MAR02864 (EC 2.3.1.7), encoded by CRAT.
- (7Z,10Z,13Z,16Z,19Z)-docosapentaenoylcarnitine [cytosol] + L-carnitine [endoplasmic reticulum] <-> (7Z,10Z,13Z,16Z,19Z)-docosapentaenoylcarnitine [endoplasmic reticulum] + L-carnitine [cytosol]. MAR02867, encoded by SLC22A5.
- (7Z,10Z,13Z,16Z,19Z)-docosapentaenoyl-CoA + L-carnitine <-> (7Z,10Z,13Z,16Z,19Z)-docosapentaenoylcarnitine + CoA in the endoplasmic reticulum. MAR02868 (EC 2.3.1.7), encoded by CRAT.
- docosahexaenoylcarnitine [endoplasmic reticulum] + L-carnitine [cytosol] -> docosahexaenoylcarnitine [cytosol] + L-carnitine [endoplasmic reticulum]. MAR02869, encoded by SLC22A5. Closed in the default model.
- (5Z,8Z,11Z,14Z,17Z)-eicosapentaenoylcarnitine [cytosol] + L-carnitine [endoplasmic reticulum] -> (5Z,8Z,11Z,14Z,17Z)-eicosapentaenoylcarnitine [endoplasmic reticulum] + L-carnitine [cytosol]. MAR02865, encoded by SLC22A5. Closed in the default model.
- (11Z,14Z,17Z)-eicosatrienoylcarnitine [cytosol] + L-carnitine [endoplasmic reticulum] <-> (11Z,14Z,17Z)-eicosatrienoylcarnitine [endoplasmic reticulum] + L-carnitine [cytosol]. MAR02871, encoded by SLC22A5.
- (11Z,14Z,17Z)-eicosatrienoyl-CoA + L-carnitine <-> (11Z,14Z,17Z)-eicosatrienoylcarnitine + CoA in the endoplasmic reticulum. MAR02872 (EC 2.3.1.7), encoded by CRAT.
- 13,16,19-docosatrienoylcarnitine [cytosol] + L-carnitine [endoplasmic reticulum] <-> 13,16,19-docosatrienoylcarnitine [endoplasmic reticulum] + L-carnitine [cytosol]. MAR02873, encoded by SLC22A5.
- 13,16,19-docosatrienoyl-CoA + L-carnitine <-> 13,16,19-docosatrienoylcarnitine + CoA in the endoplasmic reticulum. MAR02874 (EC 2.3.1.7), encoded by CRAT.
- 10,13,16,19-docosatetraenoylcarnitine [cytosol] + L-carnitine [endoplasmic reticulum] <-> 10,13,16,19-docosatetraenoylcarnitine [endoplasmic reticulum] + L-carnitine [cytosol]. MAR02875, encoded by SLC22A5.
- 10,13,16,19-docosatetraenoyl-CoA + L-carnitine <-> 10,13,16,19-docosatetraenoylcarnitine + CoA in the endoplasmic reticulum. MAR02876 (EC 2.3.1.7), encoded by CRAT.
- 12,15,18,21-tetracosatetraenoylcarnitine [cytosol] + L-carnitine [endoplasmic reticulum] <-> 12,15,18,21-tetracosatetraenoylcarnitine [endoplasmic reticulum] + L-carnitine [cytosol]. MAR02878, encoded by SLC22A5.
- 12,15,18,21-tetracosatetraenoyl-CoA + L-carnitine <-> 12,15,18,21-tetracosatetraenoylcarnitine + CoA in the endoplasmic reticulum. MAR02879 (EC 2.3.1.7), encoded by CRAT.
- L-carnitine [cytosol] + linoleic-carnitine [endoplasmic reticulum] -> L-carnitine [endoplasmic reticulum] + linoleic-carnitine [cytosol]. MAR02880, encoded by SLC22A5. Closed in the default model.
- (5Z,8Z,11Z,14Z,17Z)-eicosapentaenoyl-CoA + L-carnitine -> (5Z,8Z,11Z,14Z,17Z)-eicosapentaenoylcarnitine + CoA in the endoplasmic reticulum. MAR02866 (EC 2.3.1.7), encoded by CRAT. Closed in the default model.
- (4Z,7Z,10Z,13Z,16Z,19Z)-docosahexaenoyl-CoA + L-carnitine -> CoA + docosahexaenoylcarnitine in the endoplasmic reticulum. MAR02870 (EC 2.3.1.7), encoded by CRAT. Closed in the default model.
- arachidonyl-carnitine [endoplasmic reticulum] + L-carnitine [cytosol] <-> arachidonyl-carnitine [cytosol] + L-carnitine [endoplasmic reticulum]. MAR02892, encoded by SLC22A5.
- arachidonyl-carnitine + CoA <-> arachidonyl-CoA + L-carnitine in the endoplasmic reticulum. MAR02894 (EC 2.3.1.7), encoded by CRAT.
- L-carnitine [cytosol] + ocosatetraenoylcarnitine [endoplasmic reticulum] <-> L-carnitine [endoplasmic reticulum] + ocosatetraenoylcarnitine [cytosol]. MAR02896, encoded by SLC22A5.
- (7Z,10Z,13Z,16Z)-docosatetraenoyl-CoA + L-carnitine <-> CoA + ocosatetraenoylcarnitine in the endoplasmic reticulum. MAR02897 (EC 2.3.1.7), encoded by CRAT.
- (4Z,7Z,10Z,13Z,16Z)-docosapentaenoylcarnitine [cytosol] + L-carnitine [endoplasmic reticulum] <-> (4Z,7Z,10Z,13Z,16Z)-docosapentaenoylcarnitine [endoplasmic reticulum] + L-carnitine [cytosol]. MAR02898, encoded by SLC22A5.
- (4Z,7Z,10Z,13Z,16Z)-docosapentaenoyl-CoA + L-carnitine <-> (4Z,7Z,10Z,13Z,16Z)-docosapentaenoylcarnitine + CoA in the endoplasmic reticulum. MAR02899 (EC 2.3.1.7), encoded by CRAT.
- gamma-linolenoylcarnitine [endoplasmic reticulum] + L-carnitine [cytosol] -> gamma-linolenoylcarnitine [cytosol] + L-carnitine [endoplasmic reticulum]. MAR02884, encoded by SLC22A5. Closed in the default model.
- eicosadienoylcarnitine [endoplasmic reticulum] + L-carnitine [cytosol] <-> eicosadienoylcarnitine [cytosol] + L-carnitine [endoplasmic reticulum]. MAR02900, encoded by SLC22A5.
- (11Z,14Z)-eicosadienoyl-CoA + L-carnitine <-> CoA + eicosadienoylcarnitine in the endoplasmic reticulum. MAR02901 (EC 2.3.1.7), encoded by CRAT.
- (13Z,16Z)-docosadienoylcarnitine [cytosol] + L-carnitine [endoplasmic reticulum] <-> (13Z,16Z)-docosadienoylcarnitine [endoplasmic reticulum] + L-carnitine [cytosol]. MAR02902, encoded by SLC22A5.
- (13Z,16Z)-docosadienoyl-CoA + L-carnitine <-> (13Z,16Z)-docosadienoylcarnitine + CoA + H+ in the endoplasmic reticulum. MAR02903 (EC 2.3.1.7), encoded by CRAT.
- eicosatrienoylcarnitine [endoplasmic reticulum] + L-carnitine [cytosol] -> eicosatrienoylcarnitine [cytosol] + L-carnitine [endoplasmic reticulum]. MAR02888, encoded by SLC22A5. Closed in the default model.
- 10,13,16-docosatrienoylcarnitine [cytosol] + L-carnitine [endoplasmic reticulum] <-> 10,13,16-docosatrienoylcarnitine [endoplasmic reticulum] + L-carnitine [cytosol]. MAR02904, encoded by SLC22A5.
- 10,13,16-docosatrienoyl-CoA + L-carnitine <-> 10,13,16-docosatrienoylcarnitine + CoA in the endoplasmic reticulum. MAR02905 (EC 2.3.1.7), encoded by CRAT.
- CoA + tricosanoylcarnitine <-> L-carnitine + tricosanoyl-CoA in the cytosol. MAR02906 (EC 2.3.1.21), encoded by CPT1A or CPT1C or CPT1B.
- L-carnitine [cytosol] + tricosanoylcarnitine [endoplasmic reticulum] <-> L-carnitine [endoplasmic reticulum] + tricosanoylcarnitine [cytosol]. MAR02907, encoded by SLC22A5.
- CoA + tricosanoylcarnitine <-> L-carnitine + tricosanoyl-CoA in the endoplasmic reticulum. MAR02908 (EC 2.3.1.7), encoded by CRAT.
- L-carnitine [cytosol] + tetracosanoylcarnitine [endoplasmic reticulum] <-> L-carnitine [endoplasmic reticulum] + tetracosanoylcarnitine [cytosol]. MAR02910, encoded by SLC22A5.
- CoA + tetracosanoylcarnitine <-> L-carnitine + tetracosanoyl-CoA in the endoplasmic reticulum. MAR02911 (EC 2.3.1.7), encoded by CRAT.
- (15Z)-tetracosenoylcarnitine [cytosol] + L-carnitine [endoplasmic reticulum] <-> (15Z)-tetracosenoylcarnitine [endoplasmic reticulum] + L-carnitine [cytosol]. MAR02913, encoded by SLC22A5.
- (15Z)-tetracosenoyl-CoA + L-carnitine <-> (15Z)-tetracosenoylcarnitine + CoA in the endoplasmic reticulum. MAR02914 (EC 2.3.1.7), encoded by CRAT.
- CoA + tetracosanoylcarnitine <-> L-carnitine + tetracosanoyl-CoA in the cytosol. MAR02909 (EC 2.3.1.21), encoded by CPT1A or CPT1C or CPT1B.
- (15Z)-tetracosenoyl-CoA + L-carnitine <-> (15Z)-tetracosenoylcarnitine + CoA in the cytosol. MAR02912 (EC 2.3.1.21), encoded by CPT1A or CPT1C or CPT1B.
- CoA + hexacosanoylcarnitine <-> hexacosanoyl-CoA + L-carnitine in the cytosol. MAR02915 (EC 2.3.1.21), encoded by CPT1A or CPT1C or CPT1B.
- hexacosanoylcarnitine [endoplasmic reticulum] + L-carnitine [cytosol] <-> hexacosanoylcarnitine [cytosol] + L-carnitine [endoplasmic reticulum]. MAR02916, encoded by SLC22A5.
- CoA + hexacosanoylcarnitine <-> hexacosanoyl-CoA + L-carnitine in the endoplasmic reticulum. MAR02917 (EC 2.3.1.7), encoded by CRAT.
- hexacosenoylcarnitine [endoplasmic reticulum] + L-carnitine [cytosol] <-> hexacosenoylcarnitine [cytosol] + L-carnitine [endoplasmic reticulum]. MAR02919, encoded by SLC22A5.
- CoA + hexacosenoylcarnitine <-> hexacosenoyl-CoA + L-carnitine in the cytosol. MAR02918 (EC 2.3.1.21), encoded by CPT1A or CPT1C or CPT1B.
- (9Z,12Z,15Z,18Z,21Z)-tetracosapentaenoyl-CoA + L-carnitine -> (9Z,12Z,15Z,18Z,21Z)-tetracosapentaenoylcarnitine + CoA in the cytosol. MAR02921 (EC 2.3.1.21), encoded by CPT1A or CPT1C or CPT1B. Closed in the default model.
- (9Z,12Z,15Z,18Z,21Z)-tetracosapentaenoylcarnitine [cytosol] + L-carnitine [endoplasmic reticulum] <-> (9Z,12Z,15Z,18Z,21Z)-tetracosapentaenoylcarnitine [endoplasmic reticulum] + L-carnitine [cytosol]. MAR02922, encoded by SLC22A5.
- (9Z,12Z,15Z,18Z,21Z)-tetracosapentaenoyl-CoA + L-carnitine <-> (9Z,12Z,15Z,18Z,21Z)-tetracosapentaenoylcarnitine + CoA in the endoplasmic reticulum. MAR02923 (EC 2.3.1.7), encoded by CRAT.
- (9Z,12Z,15Z,18Z)-tetracosatetraenoyl-CoA + L-carnitine -> (9Z,12Z,15Z,18Z)-tetracosatetraenoylcarnitine + CoA in the cytosol. MAR02924 (EC 2.3.1.21), encoded by CPT1A or CPT1C or CPT1B. Closed in the default model.
- (9Z,12Z,15Z,18Z)-tetracosatetraenoylcarnitine [cytosol] + L-carnitine [endoplasmic reticulum] <-> (9Z,12Z,15Z,18Z)-tetracosatetraenoylcarnitine [endoplasmic reticulum] + L-carnitine [cytosol]. MAR02925, encoded by SLC22A5.
- (9Z,12Z,15Z,18Z)-tetracosatetraenoyl-CoA + L-carnitine <-> (9Z,12Z,15Z,18Z)-tetracosatetraenoylcarnitine + CoA in the endoplasmic reticulum. MAR02926 (EC 2.3.1.7), encoded by CRAT.
- (6Z,9Z,12Z,15Z,18Z)-tetracosapentaenoyl-CoA + L-carnitine -> (6Z,9Z,12Z,15Z,18Z)-tetracosapentaenoylcarnitine + CoA in the cytosol. MAR02927 (EC 2.3.1.21), encoded by CPT1A or CPT1C or CPT1B. Closed in the default model.
- (6Z,9Z,12Z,15Z,18Z)-tetracosapentaenoylcarnitine [cytosol] + L-carnitine [endoplasmic reticulum] <-> (6Z,9Z,12Z,15Z,18Z)-tetracosapentaenoylcarnitine [endoplasmic reticulum] + L-carnitine [cytosol]. MAR02928, encoded by SLC22A5.
- (6Z,9Z,12Z,15Z,18Z)-tetracosapentaenoyl-CoA + L-carnitine <-> (6Z,9Z,12Z,15Z,18Z)-tetracosapentaenoylcarnitine + CoA in the endoplasmic reticulum. MAR02929 (EC 2.3.1.7), encoded by CRAT.
- (6Z,9Z,12Z,15Z,18Z,21Z)-tetracosahexaenoyl-CoA + L-carnitine <-> (6Z,9Z,12Z,15Z,18Z,21Z)-tetracosahexaenoylcarnitine + CoA in the cytosol. MAR02930 (EC 2.3.1.21), encoded by CPT1A or CPT1C or CPT1B.
- (6Z,9Z,12Z,15Z,18Z,21Z)-tetracosahexaenoylcarnitine [cytosol] + L-carnitine [endoplasmic reticulum] <-> (6Z,9Z,12Z,15Z,18Z,21Z)-tetracosahexaenoylcarnitine [endoplasmic reticulum] + L-carnitine [cytosol]. MAR02931, encoded by SLC22A5.
- (6Z,9Z,12Z,15Z,18Z,21Z)-tetracosahexaenoyl-CoA + L-carnitine <-> (6Z,9Z,12Z,15Z,18Z,21Z)-tetracosahexaenoylcarnitine + CoA in the endoplasmic reticulum. MAR02932 (EC 2.3.1.7), encoded by CRAT.
- CoA + hexacosenoylcarnitine <-> hexacosenoyl-CoA + L-carnitine in the endoplasmic reticulum. MAR02920 (EC 2.3.1.7), encoded by CRAT.
- CoA + L-oleoylcarnitine -> L-carnitine + oleoyl-CoA in the endoplasmic reticulum. MAR02827 (EC 2.3.1.7), encoded by CRAT. PMID 1735445, 1988962, 2355017, 6361812, 7892212. Closed in the default model.
- CoA + L-palmitoylcarnitine -> L-carnitine + palmitoyl-CoA in the endoplasmic reticulum. MAR02803 (EC 2.3.1.7), encoded by CRAT. PMID 1735445, 1988962, 2355017, 6361812, 7892212, 7711730. Closed in the default model.
- CoA + docosanoylcarnitine -> docosanoyl-CoA + L-carnitine in the endoplasmic reticulum. MAR02852 (EC 2.3.1.7), encoded by CRAT. Closed in the default model.
- CoA + linoleic-carnitine -> L-carnitine + linoleoyl-CoA in the endoplasmic reticulum. MAR02882 (EC 2.3.1.7), encoded by CRAT. Closed in the default model.
- CoA + gamma-linolenoylcarnitine -> gamma-linolenoyl-CoA + L-carnitine in the endoplasmic reticulum. MAR02886 (EC 2.3.1.7), encoded by CRAT. Closed in the default model.
- CoA + eicosatrienoylcarnitine -> dihomo-gamma-linolenoyl-CoA + L-carnitine in the endoplasmic reticulum. MAR02890 (EC 2.3.1.7), encoded by CRAT. Closed in the default model.

Genes: SLC22A5, CRAT, SLC25A20, SLC25A29, CPT1A, CPT1C, CPT1B